1797112.0 (lanl/friendlyNets): Peptidoglycan biosynthesis
Organism: Olsenella sp. kh2p3
7 reactions and 5 genes.
The model file names no subsystems; reactions are grouped by the subsystem or pathway that their identifiers have in BiGG, VMH, KEGG or MetaCyc, so a group may be only a fragment of its pathway.

- Ala-Ala + UDP-N-acetylmuramoyl-L-alanyl-gamma-D-glutamyl-L-lysine + ATP => ADP + Phosphate + H+ + UDPMurAc(oyl-L-Ala-D-gamma-Glu-L-Lys-D-Ala-D-Ala) in the cytosol. UDP-N-acetylmuramoyl-L-alanyl-D-glutamyl-L-lysine:alanyl-D-alanine (EC 6.3.2.10), encoded by MCR5393734.1.
- Undecaprenylphosphate + UDPMurAc(oyl-L-Ala-D-gamma-Glu-L-Lys-D-Ala-D-Ala) <=> MurAc(oyl-L-Ala-D-gamma-Glu-L-Lys-D-Ala-D-Ala)-diphospho- undecaprenol + UMP in the cytosol. UDPMurAc(oyl-L-Ala-D-gamma-Glu-L-Lys-D-Ala-D-Ala):undecaprenyl-phosphate phospho-N-acetylmuramoyl-pentapeptide-transferase (EC 2.7.8.13), encoded by MCR5393733.1.
- UDP-N-acetylmuramoyl-L-alanyl-D-glutamyl-6-carboxy-L-lysyl-D-alanyl- D-alanine + Undecaprenylphosphate <=> UMP + Undecaprenyl-diphospho-N-acetylmuramoyl-L-alanyl-D-glutamyl-meso-2-6-diaminopimeloyl-D-alanyl-D-alanine in the cytosol. UDP-N-acetylmuramoyl-L-alanyl-gamma-D-glutamyl-meso-2,6-diaminopimeloyl-D-alanyl-D-alanine:undecaprenyl-phosphate phospho-N-acetylmuramoyl-pentapeptide-transferase (EC 2.7.8.13), encoded by MCR5393733.1.
- UDP-N-acetylglucosamine + Undecaprenyl-diphospho-N-acetylmuramoyl-L-alanyl-D-glutamyl-meso-2-6-diaminopimeloyl-D-alanyl-D-alanine <=> UDP + Undecaprenyl-diphospho-N-acetylmuramoyl--N-acetylglucosamine-L-ala-D-glu-meso-2-6-diaminopimeloyl-D-ala-D-ala in the cytosol. UDP-N-acetyl-D-glucosamine:undecaprenyl-diphospho-N-acetylmuramoyl-L-alanyl-gamma-D-glutamyl-meso-2,6-diaminopimeloyl-D-alanyl-D-alanine 4-beta-N-acetylglucosaminlytransferase (EC 2.4.1.227), encoded by MCR5393730.1.
- UDP-N-acetylglucosamine + MurAc(oyl-L-Ala-D-gamma-Glu-L-Lys-D-Ala-D-Ala)-diphospho- undecaprenol <=> UDP + Undecaprenyl-diphospho-N-acetylmuramoyl-(N-acetylglucosamine)-L-alanyl-gamma-D-glutamyl-L-lysyl-D-alanyl-D-alanine in the cytosol. UDP-N-acetyl-D-glucosamine:N-acetyl-alpha-D-muramyl(oyl-L-Ala-gamma-D-Glu-L-Lys-D-Ala-D-Ala)-diphosphoundecaprenol 4-beta-N-acetylglucosaminlytransferase (EC 2.4.1.227), encoded by MCR5393730.1.
- Undecaprenyl-diphospho-N-acetylmuramoyl-(N-acetylglucosamine)-L-alanyl-gamma-D-glutamyl-L-lysyl-D-alanyl-D-alanine + ATP + NH3 => Undecaprenyl-diphospho-N-acetylmuramoyl-(N-acetylglucosamine)-L-alanyl-D-isoglutaminyl-L-lysyl-D-alanyl-D-alanine + ADP + Phosphate + H+ in the cytosol. Undecaprenyl-diphospho-N-acetylmuramoyl-(N-acetylglucosamine)-L-alanyl-gamma-D-glutamyl-L-lysyl-D-alanyl-D-alanine:ammonia ligase (ADP-forming) (EC 6.3.5.-), encoded by MCR5393313.1.
- H2O + Bactoprenyl diphosphate => Phosphate + 2 H+ + Undecaprenylphosphate in the cytosol. Undecaprenyl-diphosphate phosphohydrolase (EC 3.6.1.27), encoded by MCR5391716.1.